Terpenoid backbone biosynthesis in Escherichia coli KTE103
Subsystem of AGORA2 Escherichia coli KTE103, a genome-scale metabolic model of Escherichia coli KTE103, version 2.01. It holds 20 reactions and 16 genes.

reaction | equation | compartment | EC | gene rule | PMID
1-deoxy-D-xylulose 5-phosphate synthase | Glyceraldehyde 3-phosphate + proton + Pyruvate → Carbon dioxide + 1-deoxy-D-xylulose 5-phosphate | cytosol | 4.1.3.37 | 1182702.3.1108.peg | -
1-deoxy-D-xylulose reductoisomerase, reversible | 1-deoxy-D-xylulose 5-phosphate + proton + Nicotinamide adenine dinucleotide phosphate - reduced ⇌ 2-C-methyl-D-erythritol 4-phosphate + Nicotinamide adenine dinucleotide phosphate | cytosol | 1.1.1.267 | A1WQ_RS20070 or WP_000811440.1 | -
2-C-methyl-D-erythritol 4-phosphate cytidylyltransferase | 2-C-methyl-D-erythritol 4-phosphate + CTP + proton → 4-(cytidine 5-diphospho)-2-C-methyl-D-erythritol + Diphosphate | cytosol | 2.7.7.60 | A1WQ_RS06530 or WP_000246135.1 | -
4-(cytidine 5-diphospho)-2-C-methyl-D-erythritol kinase | 4-(cytidine 5-diphospho)-2-C-methyl-D-erythritol + ATP → 2-phospho-4-(cytidine 5-diphospho)-2-C-methyl-D-erythritol + ADP + proton | cytosol | 2.7.1.148 | A1WQ_RS14805 | -
2-C-methyl-D-erythritol 2,4-cyclodiphosphate synthase | 2-phospho-4-(cytidine 5-diphospho)-2-C-methyl-D-erythritol → 2-C-methyl-D-erythritol 2,4-cyclodiphosphate + CMP | cytosol | 4.6.1.12 | A1WQ_RS06535 or WP_001219242.1 | -
2C-methyl-D-erythritol 2,4 cyclodiphosphate dehydratase | 2-C-methyl-D-erythritol 2,4-cyclodiphosphate + Nicotinamide adenine dinucleotide - reduced → 1-hydroxy-2-methyl-2-(E)-butenyl 4-diphosphate + Water + Nicotinamide adenine dinucleotide | cytosol | 1.17.7.1 | A1WQ_RS07505 | -
1-hydroxy-2-methyl-2-(E)-butenyl 4-diphosphate reductase (dmpp) | 1-hydroxy-2-methyl-2-(E)-butenyl 4-diphosphate + proton + Nicotinamide adenine dinucleotide - reduced → Dimethylallyl diphosphate + Water + Nicotinamide adenine dinucleotide | cytosol | 1.17.1.2 | WP_001166395.1 or A1WQ_RS20760 | -
Dimethylallyl-diphosphate:aspulvinone-E dimethylallyltransferase | Aspulvinone E + 2 Dimethylallyl diphosphate ⇌ Aspulvinone H + 2 Diphosphate | cytosol | - | A1WQ_RS22820 | -
4-hydroxy-3-methylbut-2-enyl diphosphate reductase (NADP), reversible | 1-hydroxy-2-methyl-2-(E)-butenyl 4-diphosphate + proton + Nicotinamide adenine dinucleotide phosphate - reduced ⇌ Dimethylallyl diphosphate + Water + Nicotinamide adenine dinucleotide phosphate | cytosol | 1.17.1.2 | WP_001166395.1 or A1WQ_RS20760 | -
dimethylallyl-diphosphate:leachianone-G 2-dimethylallyltransferase | Dimethylallyl diphosphate + Leachianone G ⇌ Diphosphate + Sophoraflavanone G | cytosol | - | A1WQ_RS22150 | -
dimethylallyl-diphosphate:naringenin 8-dimethylallyltransferase | Dimethylallyl diphosphate + Naringenin ⇌ Flavaprenin + Diphosphate | cytosol | - | A1WQ_RS23360 | -
1-hydroxy-2-methyl-2-(E)-butenyl 4-diphosphate reductase (ipdp) | 1-hydroxy-2-methyl-2-(E)-butenyl 4-diphosphate + proton + Nicotinamide adenine dinucleotide - reduced → Water + Isopentenyl diphosphate + Nicotinamide adenine dinucleotide | cytosol | 1.17.1.2 | WP_001166395.1 or A1WQ_RS20760 | -
geranylgeranyltranstransferase | 2-trans,6-trans,10-trans-geranylgeranyl diphosphate(3-) + Isopentenyl diphosphate → all-trans-Pentaprenyl diphosphate + Diphosphate | cytosol | 2.5.1.81 | A1WQ_RS04130 | -
trans-pentaprenyltranstransferase | Isopentenyl diphosphate + all-trans-Pentaprenyl diphosphate → all-trans-Hexaprenyl diphosphate + Diphosphate | cytosol | 2.5.1.90 | A1WQ_RS04130 | -
trans-hexaprenyltranstransferase | all-trans-Hexaprenyl diphosphate + Isopentenyl diphosphate → all-trans-Heptaprenyl diphosphate + Diphosphate | cytosol | 2.5.1.30 | A1WQ_RS04130 | -
all-trans-Heptaprenyltransferase | all-trans-Heptaprenyl diphosphate + Isopentenyl diphosphate → all-trans-Octaprenyl diphosphate + Diphosphate | cytosol | 2.5.1.90 | A1WQ_RS04130 | -
prenyl transferase | Farnesyl diphosphate + 4 Isopentenyl diphosphate → all-trans-Heptaprenyl diphosphate + 4 Diphosphate | cytosol | 2.5.1.30 | - | -
isopentenyl-diphosphateNAD(P)+ oxidoreductase | 1-hydroxy-2-methyl-2-(E)-butenyl 4-diphosphate + proton + Nicotinamide adenine dinucleotide phosphate - reduced → Water + Isopentenyl diphosphate + Nicotinamide adenine dinucleotide phosphate | cytosol | 1.17.1.2 | WP_001166395.1 or A1WQ_RS20760 | -
S-prenyl-L-cysteine:oxygen oxidoreductase | Water + O2 + Prenyl-L-cysteine → L-cysteine + Hydrogen peroxide + Prenal | cytosol | - | WP_001295196.1 | -
solanesyl-diphosphate:4-hydroxybenzoate nonaprenyltransferase | 4-hydroxybenzoate + all-trans-Nonaprenyl diphosphate; solanesyl diphosphate ⇌ Nonaprenyl-4-hydroxybenzoate + Diphosphate | cytosol | - | A1WQ_RS22820 | -